One subsystem of Model Exported from COBRA Toolbox (CarolinSchulte/bacteroid-metabolism), a genome-scale metabolic model of an organism or community that the file does not name: 21 reactions and 28 genes.

1. L-arogenate oxioreductase, EC 1.3.1.43
   NAD + Pretyrosine => NADH + CO2 + L-Tyrosine  (cytosol_0)
   Genes: RL_RS22365
   Note: Insertions cause growth defects on minimal media according to Wheatley et al. 2017

2. tyrosine transaminase, EC 2.6.1.57
   2-Oxoglutarate + L-Tyrosine <=> L-Glutamate + p-hydroxyphenylpyruvate  (cytosol_0)
   Genes: RL_RS17735 or RL_RS10875 or RL_RS23045 or RL_RS27700 or RL_RS16075 or RL_RS29230 or RL_RS23840 or RL_RS07695 or RL_RS22370
   Note: AatA1 and HisC1 detected in bacteroid proteome; insertions in RL_RS17735, RL_RS10875 and RL_RS22370 cause growth defects on minimal media according to Wheatley et al. 2017

3. phenylalanine transaminase, EC 2.6.1.57
   2-Oxoglutarate + L-Phenylalanine <=> L-Glutamate + Phenylpyruvate  (cytosol_0)
   Genes: RL_RS22370
   Note: HisC1 detected in bacteroid proteome; insertions cause growth defects on minimal media according to Wheatley et al. 2017; RL_RS07695 and RL_RS23840 also annotated with this function, but only disruption of RL_RS22370 seems to be detrimental according to g

4. prephenate transaminase, EC 2.6.1.79
   2-Oxoglutarate + Pretyrosine <=> L-Glutamate + Prephenate  (cytosol_0)
   Genes: RL_RS17735 or RL_RS10875 or RL_RS23045 or RL_RS27700 or RL_RS29230 or RL_RS23840 or RL_RS07695 or RL_RS22370
   Note: RL_RS17735 and RL_RS22370 detected in bacteroid proteome; insertions in RL_RS17735, RL_RS22370 and RL_RS10875 cause growth defects on minimal media according to Wheatley et al. 2017

5. prephenate dehydratase, EC 4.2.1.51
   H+ + Prephenate => H2O + CO2 + Phenylpyruvate  (cytosol_0)
   Genes: RL_RS00750
   Note: Protein detected in bacteroid proteome; gene essential for growth on minimal media according to Wheatley et al. 2017

6. prephenate dehydrogenase, EC 1.3.1.13
   NADP + Prephenate => NADPH + CO2 + p-hydroxyphenylpyruvate  (cytosol_0)
   Genes: RL_RS22365
   Note: Insertions cause growth defects on minimal media according to Wheatley et al. 2017

7. L-Arogenate hydro-lyase (decarboxylating), EC 4.2.1.51
   H+ + Pretyrosine => H2O + CO2 + L-Phenylalanine  (cytosol_0)
   Genes: RL_RS00750
   Note: Protein detected in bacteroid proteome; gene essential for growth on minimal media according to Wheatley et al. 2017

8. phenylalanine 4-monooxygenase, EC 1.14.16.1
   O2 + L-Phenylalanine + 2 H+ => H2O + L-Tyrosine  (cytosol_0)
   Genes: RL_RS09685
   Note: phhA gene 4-fold up-regulated in bacteroid transcriptome; cofactor tetrahydrobiopterin excluded from reaction formula

9. DAHP synthetase, EC 2.5.1.54
   H2O + Phosphoenolpyruvate + D-Erythrose4-phosphate => Phosphate + DAHP  (cytosol_0)
   Genes: RL_RS13905 or RL_RS13870
   Note: Both identified in bacteroid proteome

10. 3-dehydroquinate synthase, EC 4.2.3.4
   DAHP => Phosphate + 5-Dehydroquinate  (cytosol_0)
   Genes: RL_RS22445
   Note: AroB identified in bacteroid proteome; essential gene for growth on minimal media according to Wheatley et al. 2017

11. 3-dehydroquinate dehydratase, EC 4.2.1.10
   5-Dehydroquinate => H2O + 3-Dehydroshikimate  (cytosol_0)
   Genes: RL_RS10845
   Note: Identified in bacteroid proteome; essential gene for growth on minimal media according to Wheatley et al. 2017

12. shikimate 5-dehydrogenase, EC 1.1.1.25
   NADP + Shikimate <=> NADPH + H+ + 3-Dehydroshikimate  (cytosol_0)
   Genes: RL_RS00015
   Note: Insertions in aroE cause growth defects on minimal media according to Wheatley et al. 2017

13. shikimate kinase, EC 2.7.1.71
   ATP + Shikimate <=> ADP + H+ + 3-phosphoshikimate  (cytosol_0)
   Genes: RL_RS22450
   Note: aroK essential for growth on minimal media according to Wheatley et al. 2017

14. 3-phosphoshikimate 1-carboxyvinyltransferase, EC 2.5.1.19
   Phosphoenolpyruvate + 3-phosphoshikimate <=> Phosphate + 5-O--1-Carboxyvinyl-3-phosphoshikimate  (cytosol_0)
   Genes: RL_RS00575 and RL_RS04925
   Note: AroA2 identified in bacteroid proteome; insertions in both genes cause growth defects on minimal media according to Wheatley et al. 2017

15. chorismate synthase, EC 4.2.3.5
   5-O--1-Carboxyvinyl-3-phosphoshikimate => Phosphate + Chorismate  (cytosol_0)
   Genes: RL_RS05235
   Note: AroC identified in bacteroid proteome; insertions cause growth defects on minimal media according to Wheatley et al. 2017

16. anthranilate synthase, EC 4.1.3.27
   NH3 + Chorismate => H2O + Pyruvate + H+ + Anthranilate  (cytosol_0)
   Genes: RL_RS18130
   Note: TrpE identified in bacteroid proteome; gene essential for growth on minimal media according to Wheatley et al. 2017

17. anthranilate phosphoribosyltransferase, EC 2.4.2.18
   Anthranilate + PRPP => PPi + N-5-phosphoribosyl-anthranilate  (cytosol_0)
   Genes: RL_RS12845
   Note: TrpD identified in bacteroid proteome; gene essential for growth on minimal media according to Wheatley et al. 2017

18. phosphoribosylanthranilate isomerase, EC 5.3.1.24
   N-5-phosphoribosyl-anthranilate <=> 1-(2-carboxyphenylamino)-1-deoxyribulose 5-phosphate  (cytosol_0)
   Genes: RL_RS00100
   Note: Insertions cause growth defects on minimal media according to Wheatley et al. 2017

19. indole-3-glycerol phosphate synthase, EC 4.1.1.48
   H+ + 1-(2-carboxyphenylamino)-1-deoxyribulose 5-phosphate => H2O + CO2 + Indoleglycerol phosphate  (cytosol_0)
   Genes: RL_RS12850
   Note: trpC essential for growth on minimal media according to Wheatley et al. 2017

20. L-serine hydrolase, EC 4.2.1.20
   L-Serine + Indoleglycerol phosphate => H2O + L-Tryptophan + Glyceraldehyde3-phosphate  (cytosol_0)
   Genes: RL_RS00105 and RL_RS00110
   Note: TrpB identified in bacteroid proteome; insertions in both genes cause growth defects on minimal media according to Wheatley et al. 2017

21. Chorismate pyruvatemutase, EC 5.4.99.5
   Chorismate => Prephenate  (cytosol_0)
   Genes: RL_RS23430
   Note: Protein detected in bacteroid proteome; insertions cause growth defects on minimal media according to Wheatley et al. 2017

Genes: RL_RS22370, RL_RS22365, RL_RS00750, RL_RS17735, RL_RS10875, RL_RS23045, RL_RS27700, RL_RS16075, RL_RS29230, RL_RS23840, RL_RS07695, RL_RS18130, RL_RS12845, RL_RS05235, RL_RS23430, RL_RS09685, RL_RS13905, RL_RS13870, RL_RS22450, RL_RS00015, RL_RS00105, RL_RS00110, RL_RS22445, RL_RS10845, RL_RS00575, RL_RS04925, RL_RS12850, RL_RS00100

Subsystem: Tryptophan, tyrosine, phenylalanine metabolism